AGORA2 Campylobacter jejuni subsp jejuni LMG 23357: CoA synthesis
Organism: Campylobacter jejuni subsp jejuni LMG 23357
12 reactions and 9 genes.

1. acyl-carrier protein synthase (ACPS1), EC 2.7.8.7
   apoprotein + CoA → acyl carrier protein + H+ + adenosine 3,5-bismonophosphate(4-)  (cytosol)
   Genes: CJE133_RS07505

2. ATP:Pantothenate 4-Phosphotransferase (r0578), EC 2.7.1.33
   ATP + pantetheine ⇌ ADP + H+ + Pantetheine 4-phosphate  (cytosol)
   Genes: 889246.3.762_9.peg

3. Phosphopantetheine Adenylyltransferase (Ec 2.7.7.3) (PTPAT)
   ATP + H+ + Pantetheine 4-phosphate → Dephospho-CoA + Diphosphate  (cytosol)
   Genes: 889246.3.568_15.peg

4. Dephospho Coenzyme A Kinase (DPCOAK), EC 2.7.1.24
   ATP + Dephospho-CoA → ADP + CoA + H+  (cytosol)
   Genes: 889246.3.1051_12.peg

5. 2 dehydropantoate formaldehyde lyase 3 methyl 2 oxobutanoate forming (2DHPL)
   2-Dehydropantoate ⇌ 3-methyl-2-oxobutanoate + formaldehyde  (cytosol)
   Genes: CJE133_RS01350

6. 3-methyl-2-oxobutanoate hydroxymethyltransferase (MOHMT), EC 2.1.2.11
   3-methyl-2-oxobutanoate + H2O + 5,10-Methylenetetrahydrofolate → 2-Dehydropantoate + 5,6,7,8-Tetrahydrofolate  (cytosol)
   Genes: CJE133_RS01350

7. 2 dehydropantoate 2 reductase (DPRr), EC 1.1.1.169
   2-Dehydropantoate + H+ + NADPH ⇌ NADP+ + (R)-Pantoate  (cytosol)
   Genes: WP_002871355.1 or CJE133_RS07990

8. pantothenate synthase (PANTS), EC 6.3.2.1
   beta-alanine + ATP + (R)-Pantoate → AMP + H+ + (R)-Pantothenate + Diphosphate  (cytosol)

9. Pantothenate Kinase (PNTK), EC 2.7.1.33
   ATP + (R)-Pantothenate → D-4-Phosphopantothenate + ADP + H+  (cytosol)
   Genes: 889246.3.762_9.peg

10. Phosphopantothenate-Cysteine Ligase (PPNCL3), EC 6.3.2.-, 6.3.2.5
   D-4-Phosphopantothenate + ATP + L-cysteine → N-((R)-4-Phosphopantothenoyl)-L-cysteine + AMP + H+ + Diphosphate  (cytosol)
   Genes: CJE133_RS01750

11. Phosphopantothenoylcysteine Decarboxylase (PPCDC), EC 4.1.1.36
   N-((R)-4-Phosphopantothenoyl)-L-cysteine + H+ → CO2 + Pantetheine 4-phosphate  (cytosol)
   Genes: 889246.3.1383.peg

12. (R)-4-Phosphopantothenate:L-Cysteine Ligase Ec:6.3.2.5 (r0671)
   D-4-Phosphopantothenate + CTP + L-cysteine → N-((R)-4-Phosphopantothenoyl)-L-cysteine + CMP + H+ + Diphosphate  (cytosol)
   Genes: 889246.3.1383.peg

Genes: CJE133_RS01350, CJE133_RS07505, 889246.3.1051_12.peg, WP_002871355.1, CJE133_RS07990, 889246.3.762_9.peg, 889246.3.1383.peg, CJE133_RS01750, 889246.3.568_15.peg